One subsystem of SRR9275549.asm1 (Gibbons-Lab/2021_microbiome_course_data), a genome-scale metabolic model of an organism or community that the file does not name: 4 reactions and 3 genes.
The model file names no subsystems; reactions are grouped by the subsystem or pathway that their identifiers have in BiGG, VMH, KEGG or MetaCyc, so a group may be only a fragment of its pathway.

reaction | equation | compartment | EC | gene rule | PMID
Transport by Glut-5 Transporter into Extracellular Space | D-Glucarate [extracellular space] ⇌ D-Glucarate [cytosol] | several | - | - | -
Glycerate kinase | ATP + (R)-Glycerate → 3-Phospho-D-glycerate + ADP + H+ | cytosol | - | k141_96_18 | -
Glycerol kinase (reversible) | ATP + Glycerol → ADP + Glycerol 3-phosphate + H+ | cytosol | - | k141_62_75 | -
NAD diphosphatase, peroxisomal | H2O + Nicotinamide adenine dinucleotide ⇌ AMP + NMN + 2 H+ | cytosol | - | k141_24_76 | -

Subsystem: Lipid Metabolism